iML1515_TRBA (SchubertP/DeleteriousGenes): Transport, Inner Membrane (part 1 of 5)
Organism: Escherichia coli str. K-12 substr. MG1655
559 reactions and 298 genes.
The model file names no subsystems; reactions are grouped by the subsystem or pathway that their identifiers have in BiGG, VMH, KEGG or MetaCyc, so a group may be only a fragment of its pathway.

reaction | equation | compartment | EC | gene rule | PMID
Sucrose transport via PEP:Pyr  (periplasm) | Phosphoenolpyruvate [cytosol] + Sucrose [periplasm] => Pyruvate [cytosol] + Sucrose 6-phosphate [cytosol] + flux forward coupling for R_SUCptspp [cytosol] + fwd efficiency SUCptspp_enzyme [cytosol] | several | - | ptsH [b2415] and ptsI [b2416] and crr [b2417] and murP [b2429] | -
Pyruvate reversible transport via proton symport (periplasm) (rev) (iso1) | H+ [cytosol] + Pyruvate [cytosol] => H+ [periplasm] + Pyruvate [periplasm] + flux reverse coupling for R_PYRt2rpp [cytosol] + rev efficiency PYRt2rpp_iso1_enzyme [cytosol] | several | - | cstA [b0598] | -
Pyruvate reversible transport via proton symport (periplasm) (iso1) | H+ [periplasm] + Pyruvate [periplasm] => H+ [cytosol] + Pyruvate [cytosol] + flux forward coupling for R_PYRt2rpp [cytosol] + fwd efficiency PYRt2rpp_iso1_enzyme [cytosol] | several | - | cstA [b0598] | -
Pyruvate reversible transport via proton symport (periplasm) (rev) (iso2) | H+ [cytosol] + Pyruvate [cytosol] => H+ [periplasm] + Pyruvate [periplasm] + flux reverse coupling for R_PYRt2rpp [cytosol] + rev efficiency PYRt2rpp_iso2_enzyme [cytosol] | several | - | btsT [b4354] | -
Pyruvate reversible transport via proton symport (periplasm) (iso2) | H+ [periplasm] + Pyruvate [periplasm] => H+ [cytosol] + Pyruvate [cytosol] + flux forward coupling for R_PYRt2rpp [cytosol] + fwd efficiency PYRt2rpp_iso2_enzyme [cytosol] | several | - | btsT [b4354] | -
Taurine transport via ABC system (periplasm) | ATP [cytosol] + H2O [cytosol] + Taurine [periplasm] => ADP [cytosol] + H+ [cytosol] + Phosphate [cytosol] + Taurine [cytosol] + flux forward coupling for R_TAURabcpp [cytosol] + fwd efficiency TAURabcpp_enzyme [cytosol] | several | 3.6.3.36 | tauA [b0365] and tauB [b0366] and tauC [b0367] | -
NMN transport via NMN glycohydrolase (periplasm) | H2O [cytosol] + NMN [periplasm] => H+ [cytosol] + Nicotinamide [cytosol] + Alpha-D-Ribose 5-phosphate [cytosol] + flux forward coupling for R_NMNt7pp [cytosol] | several | 3.2.2.14 | - | -
D-xylose transport in via proton symport (periplasm) | H+ [periplasm] + D-Xylose [periplasm] => H+ [cytosol] + D-Xylose [cytosol] + flux forward coupling for R_XYLt2pp [cytosol] + fwd efficiency XYLt2pp_enzyme [cytosol] | several | - | xylE [b4031] | -
Thiamine transport via ABC system (periplasm) | ATP [cytosol] + H2O [cytosol] + Thiamin [periplasm] => ADP [cytosol] + H+ [cytosol] + Phosphate [cytosol] + Thiamin [cytosol] + flux forward coupling for R_THMabcpp [cytosol] + fwd efficiency THMabcpp_enzyme [cytosol] | several | - | thiQ [b0066] and thiP [b0067] and thiB [b0068] | -
Trehalose transport via PEP:Pyr PTS (periplasm) | Phosphoenolpyruvate [cytosol] + Trehalose [periplasm] => Pyruvate [cytosol] + Alpha,alpha'-Trehalose 6-phosphate [cytosol] + flux forward coupling for R_TREptspp [cytosol] + fwd efficiency TREptspp_enzyme [cytosol] | several | 2.7.1.69 | ptsH [b2415] and ptsI [b2416] and crr [b2417] and treB [b4240] | -
D-xylose transport via ABC system (periplasm) | ATP [cytosol] + H2O [cytosol] + D-Xylose [periplasm] => ADP [cytosol] + H+ [cytosol] + Phosphate [cytosol] + D-Xylose [cytosol] + flux forward coupling for R_XYLabcpp [cytosol] + fwd efficiency XYLabcpp_enzyme [cytosol] | several | - | xylF [b3566] and xylG [b3567] and xylH [b3568] | -
L-xylulose transport in via proton symport (periplasm) | H+ [periplasm] + L-Xylulose [periplasm] => H+ [cytosol] + L-Xylulose [cytosol] + flux forward coupling for R_XYLUt2pp [cytosol] + fwd efficiency XYLUt2pp_enzyme [cytosol] | several | - | yiaM [b3577] and yiaN [b3578] and yiaO [b3579] | -
Cob(1)alamin transport via ABC system (periplasm) | ATP [cytosol] + Cob(I)alamin [periplasm] + H2O [cytosol] => ADP [cytosol] + Cob(I)alamin [cytosol] + H+ [cytosol] + Phosphate [cytosol] + fwd efficiency CBL1abcpp_enzyme [cytosol] | several | 3.6.3.33 | btuF [b0158] and btuD [b1709] and btuC [b1711] | -
N-acetyl-D-mannosamine transport via PTS  (periplasm) | N-Acetyl-D-mannosamine [periplasm] + Phosphoenolpyruvate [cytosol] => N-Acetyl-D-mannosamine 6-phosphate [cytosol] + Pyruvate [cytosol] + flux forward coupling for R_ACMANAptspp [cytosol] + fwd efficiency ACMANAptspp_enzyme [cytosol] | several | - | manX [b1817] and manY [b1818] and manZ [b1819] and ptsH [b2415] and ptsI [b2416] | -
N-acetylneuraminate proton symport (periplasm) | N-Acetylneuraminate [periplasm] + H+ [periplasm] => N-Acetylneuraminate [cytosol] + H+ [cytosol] + flux forward coupling for R_ACNAMt2pp [cytosol] + fwd efficiency ACNAMt2pp_enzyme [cytosol] | several | - | nanT [b3224] | -
M-diaminopimelic acid ABC transport (periplasm) | Meso-2,6-Diaminoheptanedioate [periplasm] + ATP [cytosol] + H2O [cytosol] => Meso-2,6-Diaminoheptanedioate [cytosol] + ADP [cytosol] + H+ [cytosol] + Phosphate [cytosol] + flux forward coupling for R_DAPabcpp [cytosol] | several | - | - | -
CO2 transporter via diffusion (periplasm) | CO2 [periplasm] => CO2 [cytosol] + flux forward coupling for R_CO2tpp [cytosol] | several | - | - | -
D-allose transport via ABC system (periplasm) | D-Allose [periplasm] + ATP [cytosol] + H2O [cytosol] => ADP [cytosol] + D-Allose [cytosol] + H+ [cytosol] + Phosphate [cytosol] + flux forward coupling for R_ALLabcpp [cytosol] + fwd efficiency ALLabcpp_enzyme [cytosol] | several | - | alsC [b4086] and alsA [b4087] and alsB [b4088] | -
L-ascorbate transport via PEP:Pyr PTS (periplasm) | L-Ascorbate [periplasm] + Phosphoenolpyruvate [cytosol] => L-ascorbate-6-phosphate [cytosol] + Pyruvate [cytosol] + flux forward coupling for R_ASCBptspp [cytosol] + fwd efficiency ASCBptspp_enzyme [cytosol] | several | - | ptsH [b2415] and ptsI [b2416] and ulaA [b4193] and ulaB [b4194] and ulaC [b4195] | -
Nicotinic acid uptake (periplasm) | Nicotinate [periplasm] => Nicotinate [cytosol] + flux forward coupling for R_NACtpp [cytosol] | several | - | - | -
Deoxyguanosine transport in via proton symport (periplasm) | Deoxyguanosine [periplasm] + H+ [periplasm] => Deoxyguanosine [cytosol] + H+ [cytosol] + flux forward coupling for R_DGSNt2pp [cytosol] + fwd efficiency DGSNt2pp_enzyme [cytosol] | several | - | nupG [b2964] | -
Deoxyinosine transport in via proton symport (periplasm) | Deoxyinosine [periplasm] + H+ [periplasm] => Deoxyinosine [cytosol] + H+ [cytosol] + flux forward coupling for R_DINSt2pp [cytosol] + fwd efficiency DINSt2pp_enzyme [cytosol] | several | - | nupG [b2964] | -
D-fructose transport via PEP:Pyr PTS (periplasm) | D-Fructose [periplasm] + Phosphoenolpyruvate [cytosol] => D-Fructose 1-phosphate [cytosol] + Pyruvate [cytosol] + flux forward coupling for R_FRUptspp [cytosol] + fwd efficiency FRUptspp_enzyme [cytosol] | several | - | fruA [b2167] and fruB [b2169] and ptsH [b2415] and ptsI [b2416] | -
D-galactose transport in via proton symport (periplasm) | D-Galactose [periplasm] + H+ [periplasm] => D-Galactose [cytosol] + H+ [cytosol] + flux forward coupling for R_GALt2pp [cytosol] + fwd efficiency GALt2pp_enzyme [cytosol] | several | - | galP [b2943] | -
Cytosine transport in via proton symport (periplasm) | Cytosine [periplasm] + H+ [periplasm] => Cytosine [cytosol] + H+ [cytosol] + flux forward coupling for R_CSNt2pp [cytosol] + fwd efficiency CSNt2pp_enzyme [cytosol] | several | - | codB [b0336] | -
Cyanate transport via proton symport (periplasm) | Cyanate [periplasm] + H+ [periplasm] => Cyanate [cytosol] + H+ [cytosol] + flux forward coupling for R_CYNTt2pp [cytosol] + fwd efficiency CYNTt2pp_enzyme [cytosol] | several | - | cynX [b0341] | -
D-sorbitol transport via PEP:Pyr PTS (periplasm) | Phosphoenolpyruvate [cytosol] + D-Sorbitol [periplasm] => Pyruvate [cytosol] + D-Sorbitol 6-phosphate [cytosol] + flux forward coupling for R_SBTptspp [cytosol] + fwd efficiency SBTptspp_enzyme [cytosol] | several | - | ptsH [b2415] and ptsI [b2416] and srlA [b2702] and srlE [b2703] and srlB [b2704] | -
Ethanesulfonate transport via ABC system (periplasm) | ATP [cytosol] + Ethanesulfonate [periplasm] + H2O [cytosol] => ADP [cytosol] + Ethanesulfonate [cytosol] + H+ [cytosol] + Phosphate [cytosol] + flux forward coupling for R_ETHSO3abcpp [cytosol] + fwd efficiency ETHSO3abcpp_enzyme [cytosol] | several | - | ssuB [b0933] and ssuC [b0934] and ssuA [b0936] | -
Enterochelin transport (secretion) | Enterochelin [cytosol] + H+ [periplasm] => Enterochelin [periplasm] + H+ [cytosol] + fwd efficiency FEENTERtpp_enzyme [cytosol] | several | - | entS [b0591] | -
Sulfoacetate transport via ABC system (periplasm) | ATP [cytosol] + H2O [cytosol] + Sulfoacetate [periplasm] => ADP [cytosol] + H+ [cytosol] + Phosphate [cytosol] + Sulfoacetate [cytosol] + flux forward coupling for R_SULFACabcpp [cytosol] + fwd efficiency SULFACabcpp_enzyme [cytosol] | several | - | ssuB [b0933] and ssuC [b0934] and ssuA [b0936] | -
Protoheme transport via ABC system (periplasm) | ATP [cytosol] + H2O [cytosol] + Protoheme [cytosol] => ADP [cytosol] + H+ [cytosol] + Protoheme [periplasm] + Phosphate [cytosol] + fwd efficiency PHEMEabcpp_enzyme [cytosol] | several | 3.6.3.41 | ccmE [b2197] and ccmD [b2198] and ccmC [b2199] and ccmB [b2200] and ccmA [b2201] | -
L-methionine S-oxide transport via ABC system (periplasm) | ATP [cytosol] + H2O [cytosol] + L-Methionine Sulfoxide [periplasm] => ADP [cytosol] + H+ [cytosol] + L-Methionine Sulfoxide [cytosol] + Phosphate [cytosol] | several | - | - | -
Cronobetaine outward transport (H+ antiport) | Crotonobetaine [periplasm] + H+ [periplasm] + rev efficiency CTBTt2rpp_enzyme [cytosol] <=> Crotonobetaine [cytosol] + H+ [cytosol] + fwd efficiency CTBTt2rpp_enzyme [cytosol] | several | - | proP [b4111] | -
Lipoate transport via proton symport (periplasm) | H+ [periplasm] + Lipoate [periplasm] => H+ [cytosol] + Lipoate [cytosol] + flux forward coupling for R_LIPOt2pp [cytosol] | several | - | - | -
Na+/myo-inositol symporter (periplasm) | Myo-Inositol [periplasm] + Sodium [periplasm] => Myo-Inositol [cytosol] + Sodium [cytosol] + fwd efficiency INOSTt4pp_enzyme [cytosol] | several | - | yidK [b3679] | -
L-methionine R-oxide transport via ABC system (periplasm) | ATP [cytosol] + H2O [cytosol] + L-methionine-R-sulfoxide [periplasm] => ADP [cytosol] + H+ [cytosol] + L-methionine-R-sulfoxide [cytosol] + Phosphate [cytosol] | several | - | - | -
Methanesulfonate transport via ABC system (periplasm) | ATP [cytosol] + H2O [cytosol] + Methanesulfonate [periplasm] => ADP [cytosol] + H+ [cytosol] + Methanesulfonate [cytosol] + Phosphate [cytosol] + flux forward coupling for R_MSO3abcpp [cytosol] + fwd efficiency MSO3abcpp_enzyme [cytosol] | several | - | ssuB [b0933] and ssuC [b0934] and ssuA [b0936] | -
Shikimate transport in via proton symport (periplasm) | H+ [periplasm] + Shikimate [periplasm] => H+ [cytosol] + Shikimate [cytosol] + flux forward coupling for R_SKMt2pp [cytosol] + fwd efficiency SKMt2pp_enzyme [cytosol] | several | - | shiA [b1981] | -
Maltose transport via ABC system (periplasm) | ATP [cytosol] + H2O [cytosol] + Maltose [periplasm] => ADP [cytosol] + H+ [cytosol] + Maltose [cytosol] + Phosphate [cytosol] + flux forward coupling for R_MALTabcpp [cytosol] + fwd efficiency MALTabcpp_enzyme [cytosol] | several | 3.6.3.19 | malG [b4032] and malF [b4033] and malE [b4034] and malK [b4035] | -
Maltohexaose transport via ABC system (periplasm) | ATP [cytosol] + H2O [cytosol] + Maltohexaose [periplasm] => ADP [cytosol] + H+ [cytosol] + Maltohexaose [cytosol] + Phosphate [cytosol] + flux forward coupling for R_MALTHXabcpp [cytosol] + fwd efficiency MALTHXabcpp_enzyme [cytosol] | several | - | malG [b4032] and malF [b4033] and malE [b4034] and malK [b4035] | -
Maltopentaose transport via ABC system (periplasm) | ATP [cytosol] + H2O [cytosol] + Maltopentaose [periplasm] => ADP [cytosol] + H+ [cytosol] + Maltopentaose [cytosol] + Phosphate [cytosol] + flux forward coupling for R_MALTPTabcpp [cytosol] + fwd efficiency MALTPTabcpp_enzyme [cytosol] | several | - | malG [b4032] and malF [b4033] and malE [b4034] and malK [b4035] | -
Maltotriose transport via ABC system (periplasm) | ATP [cytosol] + H2O [cytosol] + Maltotriose [periplasm] => ADP [cytosol] + H+ [cytosol] + Maltotriose [cytosol] + Phosphate [cytosol] + flux forward coupling for R_MALTTRabcpp [cytosol] + fwd efficiency MALTTRabcpp_enzyme [cytosol] | several | 3.6.3 | malG [b4032] and malF [b4033] and malE [b4034] and malK [b4035] | -
Maltotetraose transport via ABC system (periplasm) | ATP [cytosol] + H2O [cytosol] + Maltotetraose [periplasm] => ADP [cytosol] + H+ [cytosol] + Maltotetraose [cytosol] + Phosphate [cytosol] + flux forward coupling for R_MALTTTRabcpp [cytosol] + fwd efficiency MALTTTRabcpp_enzyme [cytosol] | several | 3.6.3 | malG [b4032] and malF [b4033] and malE [b4034] and malK [b4035] | -
Mannose-6-phosphate transport via phosphate antiport (periplasm) | D-Mannose 6-phosphate [periplasm] + 2 Phosphate [cytosol] => D-Mannose 6-phosphate [cytosol] + 2 Phosphate [periplasm] + flux forward coupling for R_MAN6Pt6_2pp [cytosol] + fwd efficiency MAN6Pt6_2pp_enzyme [cytosol] | several | - | uhpT [b3666] | -
Coprogen transport via ABC system (periplasm) | ATP [cytosol] + Coprogen [periplasm] + H2O [cytosol] => ADP [cytosol] + Coprogen [cytosol] + H+ [cytosol] + Phosphate [cytosol] + fwd efficiency CPGNabcpp_enzyme [cytosol] | several | - | fhuC [b0151] and fhuD [b0152] and fhuB [b0153] | -
2-O-alpha-mannosyl-D-glycerate transport via PEP:Pyr PTS (periplasm) | 2(alpha-D-Mannosyl)-D-glycerate [periplasm] + Phosphoenolpyruvate [cytosol] => 2(alpha-D-Mannosyl-6-phosphate)-D-glycerate [cytosol] + Pyruvate [cytosol] + flux forward coupling for R_MANGLYCptspp [cytosol] + fwd efficiency MANGLYCptspp_enzyme [cytosol] | several | - | mngA [b0731] and ptsH [b2415] and ptsI [b2416] | -
Cobinamide transport via ABC system (uptake, periplasm) | ATP [cytosol] + Cobinamide [periplasm] + H2O [cytosol] => ADP [cytosol] + Cobinamide [cytosol] + H+ [cytosol] + Phosphate [cytosol] + fwd efficiency CBIuabcpp_enzyme [cytosol] | several | 3.6.3.33 | btuF [b0158] and btuD [b1709] and btuC [b1711] | -
L-rhamnose transport via proton symport (periplasm) | H+ [periplasm] + L-Rhamnose [periplasm] => H+ [cytosol] + L-Rhamnose [cytosol] + flux forward coupling for R_RMNtpp [cytosol] + fwd efficiency RMNtpp_enzyme [cytosol] | several | - | rhaT [b3907] | -
NMN permease (periplasm) | NMN [periplasm] => NMN [cytosol] + flux forward coupling for R_NMNPtpp [cytosol] + fwd efficiency NMNPtpp_enzyme [cytosol] | several | - | pnuC [b0751] | -
Pantothenate sodium symporter (periplasm) | Sodium [periplasm] + (R)-Pantothenate [periplasm] => Sodium [cytosol] + (R)-Pantothenate [cytosol] + fwd efficiency PNTOt4pp_enzyme [cytosol] | several | - | panF [b3258] | -
D-methionine transport via ABC system (periplasm) | ATP [cytosol] + H2O [cytosol] + D-Methionine [periplasm] => ADP [cytosol] + H+ [cytosol] + D-Methionine [cytosol] + Phosphate [cytosol] + flux forward coupling for R_METDabcpp [cytosol] + fwd efficiency METDabcpp_enzyme [cytosol] | several | - | metQ [b0197] and metI [b0198] and metN [b0199] | -
L-Lyxose transport via proton symport (periplasm) | H+ [periplasm] + L-Lyxose [periplasm] => H+ [cytosol] + L-Lyxose [cytosol] + flux forward coupling for R_LYXt2pp [cytosol] + fwd efficiency LYXt2pp_enzyme [cytosol] | several | - | rhaT [b3907] | -
Adenosylcobalamin transport via ABC system (periplasm) | Adenosylcobalamin [periplasm] + ATP [cytosol] + H2O [cytosol] => Adenosylcobalamin [cytosol] + ADP [cytosol] + H+ [cytosol] + Phosphate [cytosol] + fwd efficiency ADOCBLabcpp_enzyme [cytosol] | several | - | btuF [b0158] and btuD [b1709] and btuC [b1711] | -
Crotonobetaine transport via ABC system (periplasm) | ATP [cytosol] + Crotonobetaine [periplasm] + H2O [cytosol] => ADP [cytosol] + Crotonobetaine [cytosol] + H+ [cytosol] + Phosphate [cytosol] + fwd efficiency CTBTabcpp_enzyme [cytosol] | several | - | proV [b2677] and proW [b2678] and proX [b2679] | -
Glycerol-3-phosphate : phosphate antiporter (periplasm) | Glycerol 3-phosphate [periplasm] + Phosphate [cytosol] => Glycerol 3-phosphate [cytosol] + Phosphate [periplasm] + flux forward coupling for R_GLYC3Pt6pp [cytosol] + fwd efficiency GLYC3Pt6pp_enzyme [cytosol] | several | - | glpT [b2240] | -
S-methylmethionine permease (periplasm) | H+ [periplasm] + S-Methyl-L-methionine [periplasm] => H+ [cytosol] + S-Methyl-L-methionine [cytosol] + flux forward coupling for R_MMETt2pp [cytosol] + fwd efficiency MMETt2pp_enzyme [cytosol] | several | - | mmuP [b0260] | -
H2O transport via diffusion (periplasm) | H2O [periplasm] + rev efficiency H2Otpp_enzyme [cytosol] <=> H2O [cytosol] + fwd efficiency H2Otpp_enzyme [cytosol] | several | - | aqpZ [b0875] | -
L-glutamine transport via ABC system (periplasm) | ATP [cytosol] + L-Glutamine [periplasm] + H2O [cytosol] => ADP [cytosol] + L-Glutamine [cytosol] + H+ [cytosol] + Phosphate [cytosol] + flux forward coupling for R_GLNabcpp [cytosol] + fwd efficiency GLNabcpp_enzyme [cytosol] | several | 3.6.3.21 | glnQ [b0809] and glnP [b0810] and glnH [b0811] | -
1,4-alpha-D-glucan transport via ABC system (periplasm) | 1,4-alpha-D-glucan [periplasm] + ATP [cytosol] + H2O [cytosol] => 1,4-alpha-D-glucan [cytosol] + ADP [cytosol] + H+ [cytosol] + Phosphate [cytosol] + fwd efficiency 14GLUCANabcpp_enzyme [cytosol] | several | - | malG [b4032] and malF [b4033] and malE [b4034] and malK [b4035] | -
Galactitol transport via PEP:Pyr PTS (periplasm) | Galactitol [periplasm] + Phosphoenolpyruvate [cytosol] => Galactitol 1-phosphate [cytosol] + Pyruvate [cytosol] + flux forward coupling for R_GALTptspp [cytosol] + fwd efficiency GALTptspp_enzyme [cytosol] | several | - | gatC [b2092] and gatB [b2093] and gatA [b2094] and ptsH [b2415] and ptsI [b2416] | -
D-glucose transport in via proton symport (periplasm) | D-Glucose [periplasm] + H+ [periplasm] => D-Glucose [cytosol] + H+ [cytosol] + flux forward coupling for R_GLCt2pp [cytosol] + fwd efficiency GLCt2pp_enzyme [cytosol] | several | - | galP [b2943] | -
Sn-Glycerol 3-phosphate transport via ABC system (periplasm) | ATP [cytosol] + Glycerol 3-phosphate [periplasm] + H2O [cytosol] => ADP [cytosol] + Glycerol 3-phosphate [cytosol] + H+ [cytosol] + Phosphate [cytosol] + flux forward coupling for R_GLYC3Pabcpp [cytosol] + fwd efficiency GLYC3Pabcpp_enzyme [cytosol] | several | 3.6.3.20 | ugpC [b3450] and ugpE [b3451] and ugpA [b3452] and ugpB [b3453] | -
N-acetylmuramate transport via PEP:Pyr PTS (periplasm) | N-Acetylmuramate [periplasm] + Phosphoenolpyruvate [cytosol] => N-acetylmuramate 6-phosphate [cytosol] + Pyruvate [cytosol] + flux forward coupling for R_ACMUMptspp [cytosol] + fwd efficiency ACMUMptspp_enzyme [cytosol] | several | - | ptsH [b2415] and ptsI [b2416] and crr [b2417] and murP [b2429] | -
Aerobactin transport via ABC system (periplasm) | Aerobactin [periplasm] + ATP [cytosol] + H2O [cytosol] => ADP [cytosol] + Aerobactin [cytosol] + H+ [cytosol] + Phosphate [cytosol] + fwd efficiency ARBTNabcpp_enzyme [cytosol] | several | - | fhuC [b0151] and fhuD [b0152] and fhuB [b0153] | -
Arsenite efflux via ATP hydrolysis (periplasm) | Arsenite [cytosol] + ATP [cytosol] + H2O [cytosol] => ADP [cytosol] + Arsenite [periplasm] + H+ [cytosol] + Phosphate [cytosol] + fwd efficiency ASO3t8pp_enzyme [cytosol] | several | 3.6.3.16 | arsB [b3502] | -
H2s transport (periplasm) | Hydrogen sulfide [cytosol] => Hydrogen sulfide [periplasm] + flux forward coupling for R_H2St1pp [cytosol] | several | - | - | -
D-mannose transport via PEP:Pyr PTS (periplasm) | D-Mannose [periplasm] + Phosphoenolpyruvate [cytosol] => D-Mannose 6-phosphate [cytosol] + Pyruvate [cytosol] + flux forward coupling for R_MANptspp [cytosol] + fwd efficiency MANptspp_enzyme [cytosol] | several | - | manX [b1817] and manY [b1818] and manZ [b1819] and ptsH [b2415] and ptsI [b2416] | -
Maltose transport via PEP:Pyr PTS (periplasm) | Maltose [periplasm] + Phosphoenolpyruvate [cytosol] => Maltose 6'-phosphate [cytosol] + Pyruvate [cytosol] + flux forward coupling for R_MALTptspp [cytosol] + fwd efficiency MALTptspp_enzyme [cytosol] | several | - | malX [b1621] and ptsH [b2415] and ptsI [b2416] and crr [b2417] | -
D-cysteine uptake via ABC system (periplasm) | ATP [cytosol] + D-Cysteine [periplasm] + H2O [cytosol] => ADP [cytosol] + D-Cysteine [cytosol] + H+ [cytosol] + Phosphate [cytosol] + flux forward coupling for R_CYSDabcpp [cytosol] | several | - | - | -
D-glucose transport via ABC system (periplasm) | ATP [cytosol] + D-Glucose [periplasm] + H2O [cytosol] => ADP [cytosol] + D-Glucose [cytosol] + H+ [cytosol] + Phosphate [cytosol] + flux forward coupling for R_GLCabcpp [cytosol] + fwd efficiency GLCabcpp_enzyme [cytosol] | several | 3.6.3.17 | mglC [b2148] and mglA [b2149] and mglB [b2150] | -
2-Acyl-sn-glycero-3-phosphoethanolamine (n-C12:0) transporter via facilitated diffusion (periplasm) | 2-Acyl-sn-glycero-3-phosphoethanolamine (n-C12:0) [periplasm] => 2-Acyl-sn-glycero-3-phosphoethanolamine (n-C12:0) [cytosol] + flux forward coupling for R_2AGPE120tipp [cytosol] + fwd efficiency 2AGPE120tipp_enzyme [cytosol] | several | - | lplT [b2835] | -
Sn-glycerol-3-phosphoglycerol transport via ABC system (periplasm) | ATP [cytosol] + Glycerophosphoglycerol [periplasm] + H2O [cytosol] => ADP [cytosol] + Glycerophosphoglycerol [cytosol] + H+ [cytosol] + Phosphate [cytosol] + flux forward coupling for R_G3PGabcpp [cytosol] + fwd efficiency G3PGabcpp_enzyme [cytosol] | several | - | ugpC [b3450] and ugpE [b3451] and ugpA [b3452] and ugpB [b3453] | -
Sn-glycerol-3-phosphoethanolamine transport via ABC system (periplasm) | ATP [cytosol] + Sn-Glycero-3-phospho-1-inositol [periplasm] + H2O [cytosol] => ADP [cytosol] + Sn-Glycero-3-phospho-1-inositol [cytosol] + H+ [cytosol] + Phosphate [cytosol] + flux forward coupling for R_G3PIabcpp [cytosol] + fwd efficiency G3PIabcpp_enzyme [cytosol] | several | - | ugpC [b3450] and ugpE [b3451] and ugpA [b3452] and ugpB [b3453] | -
Sn-glycerol-3-phosphoserine transport via ABC system (periplasm) | ATP [cytosol] + Glycerophosphoserine [periplasm] + H2O [cytosol] => ADP [cytosol] + Glycerophosphoserine [cytosol] + H+ [cytosol] + Phosphate [cytosol] + flux forward coupling for R_G3PSabcpp [cytosol] + fwd efficiency G3PSabcpp_enzyme [cytosol] | several | - | ugpC [b3450] and ugpE [b3451] and ugpA [b3452] and ugpB [b3453] | -
2-Acyl-sn-glycero-3-phosphatidate (n-C12:0) transporter via facilitated diffusion (periplasm) | 2-dodecanoyl-sn-glycerol 3-phosphate [periplasm] => 2-dodecanoyl-sn-glycerol 3-phosphate [cytosol] + flux forward coupling for R_2AGPA120tipp [cytosol] + fwd efficiency 2AGPA120tipp_enzyme [cytosol] | several | - | lplT [b2835] | -
2-Acyl-sn-glycero-3-phosphoglycerol (n-C18:0) transporter via facilitated diffusion (periplasm) | 2-Acyl-sn-glycero-3-phosphoglycerol (n-C18:0) [periplasm] => 2-Acyl-sn-glycero-3-phosphoglycerol (n-C18:0) [cytosol] + flux forward coupling for R_2AGPG180tipp [cytosol] + fwd efficiency 2AGPG180tipp_enzyme [cytosol] | several | - | lplT [b2835] | -
2-Acyl-sn-glycero-3-phosphoglycerol (n-C14:1) transporter via facilitated diffusion (periplasm) | 2-Acyl-sn-glycero-3-phosphoglycerol (n-C14:1) [periplasm] => 2-Acyl-sn-glycero-3-phosphoglycerol (n-C14:1) [cytosol] + flux forward coupling for R_2AGPG141tipp [cytosol] + fwd efficiency 2AGPG141tipp_enzyme [cytosol] | several | - | lplT [b2835] | -
2-Acyl-sn-glycero-3-phosphoglycerol (n-C16:1) transporter via facilitated diffusion (periplasm) | 2-Acyl-sn-glycero-3-phosphoglycerol (n-C16:1) [periplasm] => 2-Acyl-sn-glycero-3-phosphoglycerol (n-C16:1) [cytosol] + flux forward coupling for R_2AGPG161tipp [cytosol] + fwd efficiency 2AGPG161tipp_enzyme [cytosol] | several | - | lplT [b2835] | -
2-Acyl-sn-glycero-3-phosphoglycerol (n-C18:1) transporter via facilitated diffusion (periplasm) | 2-Acyl-sn-glycero-3-phosphoglycerol (n-C18:1) [periplasm] => 2-Acyl-sn-glycero-3-phosphoglycerol (n-C18:1) [cytosol] + flux forward coupling for R_2AGPG181tipp [cytosol] + fwd efficiency 2AGPG181tipp_enzyme [cytosol] | several | - | lplT [b2835] | -
Phosphatidylglycerol transport via ABC system (n-C16:1, periplasm) | ATP [cytosol] + H2O [cytosol] + Phosphatidylglycerol (dihexadec-9-enoyl, n-C16:1) [cytosol] => ADP [cytosol] + H+ [cytosol] + Phosphatidylglycerol (dihexadec-9-enoyl, n-C16:1) [periplasm] + Phosphate [cytosol] + flux forward coupling for R_PG161abcpp [cytosol] + fwd efficiency PG161abcpp_enzyme [cytosol] | several | - | msbA [b0914] | -
Phosphatidylglycerophosphate transport via ABC system (n-C12:0, periplasm) | ATP [cytosol] + H2O [cytosol] + Phosphatidylglycerophosphate (didodecanoyl, n-C12:0) [cytosol] => ADP [cytosol] + H+ [cytosol] + Phosphatidylglycerophosphate (didodecanoyl, n-C12:0) [periplasm] + Phosphate [cytosol] + flux forward coupling for R_PGP120abcpp [cytosol] + fwd efficiency PGP120abcpp_enzyme [cytosol] | several | - | msbA [b0914] | -
Phosphatidylglycerophosphate transport via ABC system (n-C16:1, periplasm) | ATP [cytosol] + H2O [cytosol] + Phosphatidylglycerophosphate (dihexadec-9-enoyl, n-C16:1) [cytosol] => ADP [cytosol] + H+ [cytosol] + Phosphatidylglycerophosphate (dihexadec-9-enoyl, n-C16:1) [periplasm] + Phosphate [cytosol] + flux forward coupling for R_PGP161abcpp [cytosol] + fwd efficiency PGP161abcpp_enzyme [cytosol] | several | - | msbA [b0914] | -
Phosphatidylglycerophosphate transport via ABC system (n-C18:1, periplasm) | ATP [cytosol] + H2O [cytosol] + Phosphatidylglycerophosphate (dioctadec-11-enoyl, n-C18:1) [cytosol] => ADP [cytosol] + H+ [cytosol] + Phosphatidylglycerophosphate (dioctadec-11-enoyl, n-C18:1) [periplasm] + Phosphate [cytosol] + flux forward coupling for R_PGP181abcpp [cytosol] + fwd efficiency PGP181abcpp_enzyme [cytosol] | several | - | msbA [b0914] | -
Phosphatidate transport via ABC system (n-C12:0, periplasm) | ATP [cytosol] + H2O [cytosol] + 1,2-didodecanoyl-sn-glycerol 3-phosphate [cytosol] => ADP [cytosol] + H+ [cytosol] + 1,2-didodecanoyl-sn-glycerol 3-phosphate [periplasm] + Phosphate [cytosol] + flux forward coupling for R_PA120abcpp [cytosol] + fwd efficiency PA120abcpp_enzyme [cytosol] | several | - | msbA [b0914] | -
Phosphatidate transport via ABC system (n-C16:0, periplasm) | ATP [cytosol] + H2O [cytosol] + 1,2-dihexadecanoyl-sn-glycerol 3-phosphate [cytosol] => ADP [cytosol] + H+ [cytosol] + 1,2-dihexadecanoyl-sn-glycerol 3-phosphate [periplasm] + Phosphate [cytosol] + flux forward coupling for R_PA160abcpp [cytosol] + fwd efficiency PA160abcpp_enzyme [cytosol] | several | - | msbA [b0914] | -
Sn-glycerol-3-phosphoethanolamine transport via ABC system (periplasm) | ATP [cytosol] + Sn-Glycero-3-phosphoethanolamine [periplasm] + H2O [cytosol] => ADP [cytosol] + Sn-Glycero-3-phosphoethanolamine [cytosol] + H+ [cytosol] + Phosphate [cytosol] + flux forward coupling for R_G3PEabcpp [cytosol] + fwd efficiency G3PEabcpp_enzyme [cytosol] | several | - | ugpC [b3450] and ugpE [b3451] and ugpA [b3452] and ugpB [b3453] | -
Sn-glycerol-3-phosphocholine transport via ABC system (periplasm) | ATP [cytosol] + Sn-Glycero-3-phosphocholine [periplasm] + H2O [cytosol] => ADP [cytosol] + Sn-Glycero-3-phosphocholine [cytosol] + H+ [cytosol] + Phosphate [cytosol] + flux forward coupling for R_G3PCabcpp [cytosol] + fwd efficiency G3PCabcpp_enzyme [cytosol] | several | - | ugpC [b3450] and ugpE [b3451] and ugpA [b3452] and ugpB [b3453] | -
Phosphatidate transport via ABC system (n-C18:1, periplasm) | ATP [cytosol] + H2O [cytosol] + 1,2-dioctadec-11-enoyl-sn-glycerol 3-phosphate [cytosol] => ADP [cytosol] + H+ [cytosol] + 1,2-dioctadec-11-enoyl-sn-glycerol 3-phosphate [periplasm] + Phosphate [cytosol] + flux forward coupling for R_PA181abcpp [cytosol] + fwd efficiency PA181abcpp_enzyme [cytosol] | several | - | msbA [b0914] | -
1,2 diacylglycerol transport via flipping (periplasm to cytoplasm, n-C14:1) | 1,2-Diacyl-sn-glycerol (ditetradec-7-enoyl, n-C14:1) [periplasm] => 1,2-Diacyl-sn-glycerol (ditetradec-7-enoyl, n-C14:1) [cytosol] + flux forward coupling for R_12DGR141tipp [cytosol] | several | - | - | -
L-Prolinylglycine (Pro-Gly) transport via ABC system (periplasm) | ATP [cytosol] + H2O [cytosol] + L-Prolinylglycine [periplasm] => ADP [cytosol] + H+ [cytosol] + Phosphate [cytosol] + L-Prolinylglycine [cytosol] + flux forward coupling for R_PROGLYabcpp [cytosol] + fwd efficiency PROGLYabcpp_enzyme [cytosol] | several | - | dppF [b3540] and dppD [b3541] and dppC [b3542] and dppB [b3543] and dppA [b3544] | -
2-Acyl-sn-glycero-3-phosphoglycerol (n-C14:0) transporter via facilitated diffusion (periplasm) | 2-Acyl-sn-glycero-3-phosphoglycerol (n-C14:0) [periplasm] => 2-Acyl-sn-glycero-3-phosphoglycerol (n-C14:0) [cytosol] + flux forward coupling for R_2AGPG140tipp [cytosol] + fwd efficiency 2AGPG140tipp_enzyme [cytosol] | several | - | lplT [b2835] | -
2-Acyl-sn-glycero-3-phosphoglycerol (n-C16:0) transporter via facilitated diffusion (periplasm) | 2-Acyl-sn-glycero-3-phosphoglycerol (n-C16:0) [periplasm] => 2-Acyl-sn-glycero-3-phosphoglycerol (n-C16:0) [cytosol] + flux forward coupling for R_2AGPG160tipp [cytosol] + fwd efficiency 2AGPG160tipp_enzyme [cytosol] | several | - | lplT [b2835] | -
Phosphatidylglycerol transport via ABC system (n-C16:0, periplasm) | ATP [cytosol] + H2O [cytosol] + Phosphatidylglycerol (dihexadecanoyl, n-C16:0) [cytosol] => ADP [cytosol] + H+ [cytosol] + Phosphatidylglycerol (dihexadecanoyl, n-C16:0) [periplasm] + Phosphate [cytosol] + flux forward coupling for R_PG160abcpp [cytosol] + fwd efficiency PG160abcpp_enzyme [cytosol] | several | - | msbA [b0914] | -
Fructose transport via PEP:Pyr PTS (f6p generating) (periplasm) | D-Fructose [periplasm] + Phosphoenolpyruvate [cytosol] => D-Fructose 6-phosphate [cytosol] + Pyruvate [cytosol] + flux forward coupling for R_FRUpts2pp [cytosol] + fwd efficiency FRUpts2pp_enzyme [cytosol] | several | - | manX [b1817] and manY [b1818] and manZ [b1819] and ptsH [b2415] and ptsI [b2416] | -
Phosphatidylglycerophosphate transport via ABC system (n-C14:0, periplasm) | ATP [cytosol] + H2O [cytosol] + Phosphatidylglycerophosphate (ditetradecanoyl, n-C14:0) [cytosol] => ADP [cytosol] + H+ [cytosol] + Phosphatidylglycerophosphate (ditetradecanoyl, n-C14:0) [periplasm] + Phosphate [cytosol] + flux forward coupling for R_PGP140abcpp [cytosol] + fwd efficiency PGP140abcpp_enzyme [cytosol] | several | - | msbA [b0914] | -
Glucose-6-phosphate transport via phosphate antiport (periplasm) | D-Glucose 6-phosphate [periplasm] + 2 Phosphate [cytosol] => D-Glucose 6-phosphate [cytosol] + 2 Phosphate [periplasm] + flux forward coupling for R_G6Pt6_2pp [cytosol] + fwd efficiency G6Pt6_2pp_enzyme [cytosol] | several | - | uhpT [b3666] | -
D-glucosamine transport via PEP:Pyr PTS (periplasm) | D-Glucosamine [periplasm] + Phosphoenolpyruvate [cytosol] => D-Glucosamine 6-phosphate [cytosol] + Pyruvate [cytosol] + flux forward coupling for R_GAMptspp [cytosol] + fwd efficiency GAMptspp_enzyme [cytosol] | several | - | manX [b1817] and manY [b1818] and manZ [b1819] and ptsH [b2415] and ptsI [b2416] | -
KDO(2)-lipid IV A transport via ABC system (periplasm) | ATP [cytosol] + H2O [cytosol] + KDO(2)-lipid IV(A) [cytosol] => ADP [cytosol] + H+ [cytosol] + KDO(2)-lipid IV(A) [periplasm] + Phosphate [cytosol] + flux forward coupling for R_K2L4Aabcpp [cytosol] + fwd efficiency K2L4Aabcpp_enzyme [cytosol] | several | - | msbA [b0914] | -
Fructose-6-phosphate transport via phosphate antiport (periplasm) | D-Fructose 6-phosphate [periplasm] + 2 Phosphate [cytosol] => D-Fructose 6-phosphate [cytosol] + 2 Phosphate [periplasm] + flux forward coupling for R_F6Pt6_2pp [cytosol] + fwd efficiency F6Pt6_2pp_enzyme [cytosol] | several | - | uhpT [b3666] | -
D-Glucosamine 6-phosphate transport via phosphate antiport (periplasm) | D-Glucosamine 6-phosphate [periplasm] + 2 Phosphate [cytosol] => D-Glucosamine 6-phosphate [cytosol] + 2 Phosphate [periplasm] + flux forward coupling for R_GAM6Pt6_2pp [cytosol] + fwd efficiency GAM6Pt6_2pp_enzyme [cytosol] | several | - | uhpT [b3666] | -
Phosphatidylethanolamine transport via ABC system (n-C14:1, periplasm) | ATP [cytosol] + H2O [cytosol] + Phosphatidylethanolamine (ditetradec-7-enoyl, n-C14:1) [cytosol] => ADP [cytosol] + H+ [cytosol] + Phosphatidylethanolamine (ditetradec-7-enoyl, n-C14:1) [periplasm] + Phosphate [cytosol] + flux forward coupling for R_PE141abcpp [cytosol] + fwd efficiency PE141abcpp_enzyme [cytosol] | several | - | msbA [b0914] | -